One subsystem of 1254.353 (emmamglass/ProbioticsAndWomensHealth), a genome-scale metabolic model of Pediococcus acidilactici: 4 reactions and 1 gene.
The model file names no subsystems; reactions are grouped by the subsystem or pathway that their identifiers have in BiGG, VMH, KEGG or MetaCyc, so a group may be only a fragment of its pathway.
The model names genes by KEGG entries, such as och:CES85_1617. These are probably homologs, not this organism's own genes.

- Glycochenodeoxycholate + H2O <-> Chenodiol + Glycine in the cytosol. Glycochenodeoxycholate amidohydrolase (EC 3.5.1.24), encoded by och:CES85_1617.
- Glycocholate + H2O <-> Cholate + Glycine in the cytosol. Glycocholate amidohydrolase (EC 3.5.1.24), encoded by och:CES85_1617.
- Taurocholate + H2O <-> Taurine + Cholate in the cytosol. Taurocholate amidohydrolase (EC 3.5.1.24), encoded by och:CES85_1617.
- Taurochenodeoxycholate + H2O <-> Taurine + Chenodiol in the cytosol. chenodeoxycholoyltaurine amidohydrolase (EC 3.5.1.24, 3.5.1.74), encoded by och:CES85_1617.

Subsystem: Primary bile acid biosynthesis